One subsystem of AGORA 1.03 Bacteroides sp. D1, a genome-scale metabolic model of Bacteroides sp. D1: 15 reactions and 33 genes.

reaction | equation | compartment | EC | gene rule | PMID
Amylomaltase (maltotriose) | Maltose + maltotriose → D-glucose + Maltotetraose | cytosol | 2.4.1.25 | 556258.5.peg.2607 | -
beta-glucosidase (methyl-alpha-D-glucoside) | H2O + alpha-Methyl-D-glucoside ⇌ D-glucose + methanol | cytosol | - | 556258.5.peg.1010 or 556258.5.peg.1549 or 556258.5.peg.166 or 556258.5.peg.1857 or 556258.5.peg.2016 or 556258.5.peg.2032 or 556258.5.peg.2127 or 556258.5.peg.2339 or 556258.5.peg.429 or 556258.5.peg.436 or (556258.5.peg.577 and 556258.5.peg.579) | -
beta-glucosidase | H2O + beta-Methylglucoside ⇌ D-glucose + methanol | cytosol | - | 556258.5.peg.1010 or 556258.5.peg.1549 or 556258.5.peg.166 or 556258.5.peg.1857 or 556258.5.peg.2016 or 556258.5.peg.2032 or 556258.5.peg.2127 or 556258.5.peg.2339 or 556258.5.peg.429 or 556258.5.peg.436 or (556258.5.peg.577 and 556258.5.peg.579) | -
Maltose phosphorylase | Maltose + phosphate ⇌ beta D-Glucose 1-phosphate + D-glucose | cytosol | - | 556258.5.peg.548 | -
alpha,alpha-Trehalose:orthophosphate beta-D-glucosyltransferase | phosphate + Trehalose ⇌ beta D-Glucose 1-phosphate + D-glucose | cytosol | - | 556258.5.peg.548 | -
Amylomaltase (maltotetraose) | Maltose + Maltotetraose → D-glucose + maltopentaose | cytosol | 2.4.1.25 | 556258.5.peg.2607 | -
Amylomaltase (maltopentaose) | Maltose + maltopentaose → D-glucose + Maltohexaose | cytosol | 2.4.1.25 | 556258.5.peg.2607 | -
Amylomaltase (maltohexaose) | Maltose + Maltohexaose → D-glucose + maltoheptaose | cytosol | 2.4.1.25 | 556258.5.peg.2607 | -
1,4-beta-D-Glucan glucohydrolase | cellobiose + H2O → 2 D-glucose | cytosol | 3.2.1.21, 3.2.1.74 | 556258.5.peg.1010 or 556258.5.peg.1549 or 556258.5.peg.166 or 556258.5.peg.1857 or 556258.5.peg.2016 or 556258.5.peg.2032 or 556258.5.peg.2127 or 556258.5.peg.2339 or 556258.5.peg.429 or 556258.5.peg.436 or (556258.5.peg.577 and 556258.5.peg.579) | -
1,4-beta-D-Glucan glucohydrolase, reversible | cellobiose + H2O ⇌ 2 beta D-glucose | cytosol | - | (556258.5.peg.1008 and 556258.5.peg.1010 and 556258.5.peg.827) or 556258.5.peg.1549 or 556258.5.peg.166 or 556258.5.peg.1857 or 556258.5.peg.2016 or 556258.5.peg.2032 or 556258.5.peg.2127 or 556258.5.peg.2339 or 556258.5.peg.429 or 556258.5.peg.436 or (556258.5.peg.46 and 556258.5.peg.47) or (556258.5.peg.577 and 556258.5.peg.579) or 556258.5.peg.615 or 556258.5.peg.716 | -
beta-fructofuranosidase | H2O + Sucrose 6-phosphate → D-Fructose + D-Glucose 6-phosphate | cytosol | 3.2.1.26 | 556258.5.peg.3633 | -
Glycogen phosphorylase | Glycogen + H+ + phosphate ⇌ D-Glucose 1-phosphate + glycogen(n-1) | cytosol | - | 556258.5.peg.1631 or 556258.5.peg.3816 | -
Glucose-1-phosphate cytidylyltransferase (EC 2.7.7.33) | CTP + D-Glucose 1-phosphate + H+ ⇌ CDPglucose + Diphosphate | cytosol | - | 556258.5.peg.2469 | -
Alpha-Glucosidase | H2O + Maltose → 2 D-glucose | cytosol | 3.2.1.20 | 556258.5.peg.2100 or 556258.5.peg.3031 or 556258.5.peg.3198 or 556258.5.peg.3407 or 556258.5.peg.555 or 556258.5.peg.617 or 556258.5.peg.949 | -
maltose O-acetyltransferase | Acetyl-CoA + Maltose ⇌ Acetyl-maltose + CoA | cytosol | 2.3.1.79 | 556258.5.peg.2424 or 556258.5.peg.2936 | -

Genes: 556258.5.peg.2607, 556258.5.peg.1010, 556258.5.peg.1549, 556258.5.peg.166, 556258.5.peg.1857, 556258.5.peg.2016, 556258.5.peg.2032, 556258.5.peg.2127, 556258.5.peg.2339, 556258.5.peg.429, 556258.5.peg.436, 556258.5.peg.577, 556258.5.peg.579, 556258.5.peg.1008, 556258.5.peg.827, 556258.5.peg.46, 556258.5.peg.47, 556258.5.peg.615, 556258.5.peg.716, 556258.5.peg.3633, 556258.5.peg.2469, 556258.5.peg.1631, 556258.5.peg.3816, 556258.5.peg.2100, 556258.5.peg.3031, 556258.5.peg.3198, 556258.5.peg.3407, 556258.5.peg.555, 556258.5.peg.617, 556258.5.peg.949, 556258.5.peg.2424, 556258.5.peg.2936, 556258.5.peg.548

Subsystem: Starch and sucrose metabolism